SRR9206360.asm1 (Gibbons-Lab/2021_microbiome_course_data): Exchange and demand reactions
Organism: an organism or community that the file does not name
271 reactions.

Boundary reactions, cytosol, leaves the system: P-Cresol; 4-Hydroxy-benzyl alcohol; Aminoacetaldehyde; S-Adenosyl-4-methylthio-2-oxobutanoate; Lipoate (protein bound); Siroheme.

Boundary reactions, extracellular space, both ways: (S)-Propane-1,2-diol; 1,4-alpha-D-glucan; 1,5-Diaminopentane; 2,5-diketo-D-gluconate; 2-Aminoethylphosphonate; 2-Dehydro-D-gluconate; N 2 methyl 3 5 dinitrophenyl 4 methyl 3 5 dinitroaniline; 2 methyl butanoic acid; 2 methylpropanoic acid; 2-Phosphoglycolate; N N bis 3 5 dinitrotolyl amine; 3 AMP; 3 CMP; 3-Methylbutanoic acid; 3 methylbutanoic acid; 4-Aminobutanoate; 4-Amino-5-hydroxymethyl-2-methylpyrimidine; 4-Hydroxyphenylacetate; Trans 4 Hydroxy L proline; 4 Oxopentanoate; 5'-deoxyribose; 5-Methylthio-D-ribose; L-alanine-D-glutamate-meso-2,6-diaminoheptanedioate; L-alanine-D-glutamate; L-alanine-L-glutamate; Alpha L Arabinan; L-Cysteate; 3 hydroxyheptanoic acid; 3 Hydroxy 10 phenyldecanoic acid; 3 Hydroxy 7 phenylheptanoic acid; 3 Hydroxy 6 phenylhexanoic acid; 3 Hydroxy 9 phenylnonanoic acid; 3 Hydroxy 8 phenyloctanoic acid; 3 Hydroxy 5 phenylpentanoic acic; 3 Hydroxypentanoic acid; 4-aminobenzoate-glutamate; L Arabinitol; Acetaldehyde; N-Acetyl-D-glucosamine; R Acetoin; Acetamide; Adenine; Ala L asp L; Ala L glu L; Ala-L-Thr-L; D-Alanine; L-Alanine; Ala-Gln; Ala-His; Ala-Leu; L-alanylglycine; Alginate 5 units of D mannuronate completelly acetylated; L-Arabinose; Alpha-L-Arabinan (3 subunits); L-Arginine; L-Asparagine; L-Aspartate; Biotin; Butyrate (n-C4:0); Benzoate; Calcium; L-Carnosine; Cellobiose; Cys Gly; Choline; Choline sulfate; Citrate; Chloride; Carboxymycobactin T (R=8 carbon, final carbon is carboxyl group); CO2; Carbon monoxide; Coenzyme A; Co2+; L-Carnitine; Copper; Hydrogen cyanide; L-Cysteine; 2,3-dihydroxybenzoate; DAMP; Decanoate (n-C10:0); DCMP; DGMP; DIMP C10H12N4O7P; Deoxyribose; DTMP; DUMP; 1-deoxy-D-xylulose; Enterochelin; Formaldehyde; Fe2+; Iron (Fe3+); Fe(III)dicitrate; 2-3-dihydroxybenzoylserine trimer-Fe-III; Ferrypyoverdine P putida KT2440 specific; Fe-enterobactin; Folate; D-Fructose; L-Fucose; Fumarate; Sn-Glycero-3-phosphocholine; Glycerophosphoglycerol; Glycerophosphoserine; Beta D-Galactose; D-Galactose; D-Galactarate; D-Galactonate; D Galactarate; Galactitol; D-Galacturonate; Glycolaldehyde; D-Glucose; D Gluconate; D-Gluconate; D-Glucuronate; L-Glutamine; L-Glutamate; Beta-1,3/1,4-glucan (Barley, n=4, Glc beta1->3,4 Glc); Beta-1,3/1,4-glucan (Barley, n=6, Glc beta1->3,4 Glc); Glutarate; Gly asn L; Gly asp L; Gly-Cys; Glycine; Gly-Gln; Gly glu L; Gly-Leu; Gly-Met; Gly-Phe; Gly pro L C7H12N2O3; Gly-Tyr; D-Glyceraldehyde; Glycine betaine; Glycerol 3-phosphate; Glycerol; Glycolate; Glycine-glycine-glutamine tripeptide; Oxidized glutathione; Reduced glutathione; Guanine; Hydrogen; Hydrogen peroxide; H2O; Hydrogen sulfide; H+; Hydroxylamine; Bicarbonate; L-Histidine; Heptanoate; Hexanoate (n-C6:0); Isobutanol.

Boundary reactions, extracellular space, both ways: L-Isoleucine; Indole; Myo-Inositol; Iron bound extracellular staphyloferrin A; Iron bound extracellular staphyloferrin B; Potassium; D-Lactate; L-Lactate; Lactose; L-Leucine; Lipoate; Laminaribiose; L-Lysine; Lysine-glutamine-glycine tripeptide; L-Lyxose; M-Xylene; D-Malate; L-Malate; Maltose; Maltohexaose; D-Mannose; Mannotetraose; Methanol; Met L ala L C8H16N2O3S; D-Methionine; L-Methionine; 1-O-methyl-Beta-D-glucuronate; L methionine R oxide; L Methionine S oxide; Magnesium; Manganese; Molybdate; Methanesulfonate; Nitrogen; Ammonium; Nitrite; Nitrate; Nitric oxide; O2; Octadecenoate (n-C18:1); Octanoate (n-C8:0); Ornithine; Oxalate; P-methyltoluene; Phenylacetaldehyde; Phenylethyl alcohol; Phenethylamine; L-Phenylalanine; 10 Phenyldecanoic acid; 7 Phenylheptanoic acid; 6 Phenylhexanoic acid; Protoheme; 9 Phenylnonanoic acid; 8 Phenyloctanoic acid; 5 phenylvaleric acid; Phosphate; Pimelate; Propanoyl phosphate; Diphosphate; L-Proline; L-Prolinylglycine; Pentanoate; Putrescine; Pyoverdine P putida specific; Raffinose; D-Ribose; Riboflavin C17H20N4O6; L-Rhamnose; Sulfur; Salicylate; Salmochelin-S4; Salmochelin-S4-Fe-III; D-Sorbitol; Selenate; D-Serine; L-Serine; Serine-glutamine-glycine tripeptide; Siroheme; Shikimate; Selenite; Sulfite; Sulfate; Spermidine; Staphyloferrin A; Staphyloferrin B; Succinate; Sucrose; D-tartrate; Taurine; Thiocyanate; Tetrathionate; Thiamin; L-Threonine; Thymine; 2 4 6 Trinitrotoluene; Toluene; Trehalose; L-Tryptophan; Thiosulfate; L-Tyrosine; Undecaprenyl diphosphate; Undecaprenyl phosphate; UDP-D-glucuronate; Uracil; Urate; Urea; L-Valine; Xanthine; Xanthosine 5'-phosphate; Xylotriose; D-Xylose; Xylan (4 backbone units, 1 glcur side chain); Xylan (8 backbone units, 2 glcur side chain); Xylobiose; Zinc.